Sulfur relay system - Paenibacillus polymyxa M1
KEGG pathway ppo04122
Organism: Paenibacillus polymyxa M1 (Prokaryotes > Bacteria > Bacilli > Paenibacillus)
Projected from a reference pathway through KEGG orthologs, so not all of it need apply to this organism.
Class: Genetic Information Processing > Folding, sorting and degradation

Interactions and regulation (reference wiring, genes placed by orthology)
nifS/nifZ/yrvO activates TST.
M1_3872/moaD/moaE1 binds moeB5.
M1_3872/moaD/moaE1 activates moaE3/moaE1.
nifS/nifZ/yrvO activates moeB5.
nifS/nifZ/yrvO activates thiI3.
thiI3 binds moeB3.
thiG3 activates moeB3.

Genes
nifS (PPM_2188): aminotransferase, class V [K04487; EC 2.8.1.7]
nifZ (PPM_3382): aminotransferase, class V [K04487; EC 2.8.1.7]
yrvO (PPM_3829): aminotransferase, class V [K04487; EC 2.8.1.7]
TST (PPM_3528): thiosulfate sulfurtransferase [K01011; EC 2.8.1.1, 2.8.1.2]
trmU (PPM_3831): tRNA(5-methylaminomethyl-2-thiouridylate)-methyltransferase [K00566; EC 2.8.1.13]
moaE3 (PPM_3615): Molybdopterin-converting factor subunit 2 Molybdopterin synthase subunit 2 [K03635; EC 2.8.1.12]
moaA1 (PPM_3505): Molybdenum cofactor biosynthesis protein A [K03639; EC 4.1.99.22]
moaA3 (PPM_3613): Molybdenum cofactor biosynthesis protein A [K03639; EC 4.1.99.22]
M1_3872 (PPM_3503): Molybdenum cofactor synthesis protein 2 small subunit [K03636]
moaD (PPM_3614): molybdopterin converting factor subunit 1 MoaD [K03636]
moaE1 (PPM_3502): Molybdenum cofactor synthesis protein 2 large subunit MPT synthase large subunit [K21142; EC 2.8.1.12]
moeB5 (PPM_3616): Molybdenum cofactor synthesis protein 3 [K21029; EC 2.7.7.80]
moaC (PPM_1154): molybdenum cofactor biosynthesis protein C [K03637; EC 4.6.1.17]
moaB (PPM_1155): molybdopterin biosynthesis mog protein [K03831; EC 2.7.7.75]
mobB1 (PPM_1976): molybdenum cofactor biosynthesis protein B [K03638; EC 2.7.7.75]
thiI3 (PPM_3381): putative thiamine biosynthesis protein thiI [K03151; EC 2.8.1.4]
thiG3 (PPM_2606): thiazole biosynthesis protein ThiG [K03154]
moeB3 (PPM_3501): Molybdenum cofactor synthesis protein 3 [K03148; EC 2.7.7.73]
